Cardiolipin Biosynthesis CL(15:0/i-15:0/19:0/i-19:0) (SMP0663450)

Organism: Rattus norvegicus
Category: Metabolite Pathway / Metabolic
Propagated by homology from SMP0222937

Summary
Cardiolipin (CL) is an important component of the inner mitochondrial membrane where it constitutes about 20% of the total lipid composition. It is essential for the optimal function of numerous enzymes that are involved in mitochondrial energy metabolism (Wikipedia). Cardiolipin biosynthesis occurs mainly in the mitochondria, but there also exists an alternative synthesis route for CDP-diacylglycerol that takes place in the endoplasmic reticulum. This second route may supplement this pathway. All membrane-localized enzymes are coloured dark green in the image. First, dihydroxyacetone phosphate (or glycerone phosphate) from glycolysis is used by the cytosolic enzyme glycerol-3-phosphate dehydrogenase [NAD(+)] to synthesize sn-glycerol 3-phosphate. Second, the mitochondrial outer membrane enzyme glycerol-3-phosphate acyltransferase esterifies an acyl-group to the sn-1 position of sn-glycerol 3-phosphate to form 1-acyl-sn-glycerol 3-phosphate (lysophosphatidic acid or LPA). Third, the enzyme 1-acyl-sn-glycerol-3-phosphate acyltransferase converts LPA into phosphatidic acid (PA or 1,2-diacyl-sn-glycerol 3-phosphate) by esterifying an acyl-group to the sn-2 position of the glycerol backbone. PA is then transferred to the inner mitochondrial membrane to continue cardiolipin synthesis. Fourth, magnesium-dependent phosphatidate cytidylyltransferase catalyzes the conversion of PA into CDP-diacylglycerol. Fifth, CDP-diacylglycerol--glycerol-3-phosphate 3-phosphatidyltransferase synthesizes phosphatidylglycerophosphate (PGP). Sixth, phosphatidylglycerophosphatase and protein-tyrosine phosphatase dephosphorylates PGP to form phosphatidylglycerol (PG). Last, cardiolipin synthase catalyzes the synthesis of cardiolipin by transferring a phosphatidyl group from a second CDP-diacylglycerol to PG. It requires a divalent metal cation cofactor.

References
PMID 15057822, PMID 22673903, PMID 15489334, PMID 15632090